Model Exported from COBRA Toolbox (emilpaulitz/PCM): MetaCyc:glycolysis II (from fructose 6-phosphate)
Organism: an organism or community that the file does not name
28 reactions and 17 genes.

reaction | equation | compartment | EC | gene rule | PMID
PyrK_h_EXP_1: Pyr kinase | Adenosine 5-diphosphate + Phosphoenolpyruvate + H+, proton → Adenosine 5-triphosphate + Pyruvate | chloroplast | 2.7.1.40 | ATAre_6_1G38800 and ATAre_6_3G32050 | -
R00199: ATP:pyruvate,water phosphotransferase | H2O, water + Adenosine 5-triphosphate + Pyruvate → Adenosine 5-monophosphate + Orthophosphate + Phosphoenolpyruvate + 2 H+, proton | chloroplast | - | - | -
PyrK_h_EXP_2: Pyr kinase | Adenosine 5-diphosphate + Phosphoenolpyruvate + H+, proton → Adenosine 5-triphosphate + Pyruvate | chloroplast | 2.7.1.40 | ATAre_6_3G32050 and ATAre_6_5G51160 | -
R00756_EXP_1: ATP:D-fructose-6-phosphate 1-phosphotransferase | Adenosine 5-triphosphate + H+, proton + D-Fructose 6-phosphate → Adenosine 5-diphosphate + Fructose 1,6-bisphosphate | chloroplast | 2.7.1.11 | ATAre_6_2G22060 | -
R01512_REV_EXP_1: ATP:3-phospho-D-glycerate 1-phosphotransferase (reversible) | Adenosine 5-diphosphate + 3-Phospho-D-glyceroyl phosphate → Adenosine 5-triphosphate + 3-Phosphoglycerate | chloroplast | 2.7.2.3 | ATAre_6_1G50190 | -
R00756_EXP_2: ATP:D-fructose-6-phosphate 1-phosphotransferase | Adenosine 5-triphosphate + H+, proton + D-Fructose 6-phosphate → Adenosine 5-diphosphate + Fructose 1,6-bisphosphate | chloroplast | 2.7.1.11 | ATAre_6_5G59660 | -
R01512_REV_EXP_2: ATP:3-phospho-D-glycerate 1-phosphotransferase (reversible) | Adenosine 5-diphosphate + 3-Phospho-D-glyceroyl phosphate → Adenosine 5-triphosphate + 3-Phosphoglycerate | chloroplast | 2.7.2.3 | ATAre_6_3G21560 | -
R01512_EXP_1: ATP:3-phospho-D-glycerate 1-phosphotransferase | Adenosine 5-triphosphate + 3-Phosphoglycerate → Adenosine 5-diphosphate + 3-Phospho-D-glyceroyl phosphate | chloroplast | 2.7.2.3 | ATAre_6_1G50190 | -
R01061_REV_EXP_1: D-glyceraldehyde-3-phosphate:NAD+ oxidoreductase (phosphorylating) (reversible) | NADH + H+, proton + 3-Phospho-D-glyceroyl phosphate → Orthophosphate + Glyceraldehyde 3-phosphate + NAD+ | chloroplast | 1.2.1.12 | ATAre_6_1G24990 | -
R01015: D-glyceraldehyde-3-phosphate aldose-ketose-isomerase | Glyceraldehyde 3-phosphate → glycerone phosphate | chloroplast | 5.3.1.1 | ATAre_6_2G20960 | -
R01015_REV: D-glyceraldehyde-3-phosphate aldose-ketose-isomerase (reversible) | glycerone phosphate → Glyceraldehyde 3-phosphate | chloroplast | 5.3.1.1 | ATAre_6_2G20960 | -
R01061_EXP_1: D-glyceraldehyde-3-phosphate:NAD+ oxidoreductase (phosphorylating) | Orthophosphate + Glyceraldehyde 3-phosphate + NAD+ → NADH + H+, proton + 3-Phospho-D-glyceroyl phosphate | chloroplast | 1.2.1.12 | ATAre_6_1G24990 | -
R01061_REV_EXP_2: D-glyceraldehyde-3-phosphate:NAD+ oxidoreductase (phosphorylating) (reversible) | NADH + H+, proton + 3-Phospho-D-glyceroyl phosphate → Orthophosphate + Glyceraldehyde 3-phosphate + NAD+ | chloroplast | 1.2.1.12 | ATAre_6_1G70960 | -
R01061_EXP_2: D-glyceraldehyde-3-phosphate:NAD+ oxidoreductase (phosphorylating) | Orthophosphate + Glyceraldehyde 3-phosphate + NAD+ → NADH + H+, proton + 3-Phospho-D-glyceroyl phosphate | chloroplast | 1.2.1.12 | ATAre_6_1G70960 | -
R01068_REV_EXP_1: D-fructose-1,6-bisphosphate D-glyceraldehyde-3-phosphate-lyase (glycerone-phosphate-forming) (reversible) | 4 H+, proton + glycerone phosphate + Glyceraldehyde 3-phosphate → Fructose 1,6-bisphosphate | chloroplast | 4.1.2.13 | ATAre_6_2G10120 | -
R00762: D-Fructose-1,6-bisphosphate 1-phosphohydrolase | H2O, water + Fructose 1,6-bisphosphate → Orthophosphate + 2 H+, proton + D-Fructose 6-phosphate | chloroplast | 3.1.3.11 | ATAre_6_3G49210 | -
R01068_REV_EXP_2: D-fructose-1,6-bisphosphate D-glyceraldehyde-3-phosphate-lyase (glycerone-phosphate-forming) (reversible) | 4 H+, proton + glycerone phosphate + Glyceraldehyde 3-phosphate → Fructose 1,6-bisphosphate | chloroplast | 4.1.2.13 | ATAre_6_2G21130 | -
R01068_EXP_1: D-fructose-1,6-bisphosphate D-glyceraldehyde-3-phosphate-lyase (glycerone-phosphate-forming) | Fructose 1,6-bisphosphate → 4 H+, proton + glycerone phosphate + Glyceraldehyde 3-phosphate | chloroplast | 4.1.2.13 | ATAre_6_2G10120 | -
R01068_REV_EXP_3: D-fructose-1,6-bisphosphate D-glyceraldehyde-3-phosphate-lyase (glycerone-phosphate-forming) (reversible) | 4 H+, proton + glycerone phosphate + Glyceraldehyde 3-phosphate → Fructose 1,6-bisphosphate | chloroplast | 4.1.2.13 | ATAre_6_4G46010 | -
R01068_EXP_2: D-fructose-1,6-bisphosphate D-glyceraldehyde-3-phosphate-lyase (glycerone-phosphate-forming) | Fructose 1,6-bisphosphate → 4 H+, proton + glycerone phosphate + Glyceraldehyde 3-phosphate | chloroplast | 4.1.2.13 | ATAre_6_2G21130 | -
R01068_EXP_3: D-fructose-1,6-bisphosphate D-glyceraldehyde-3-phosphate-lyase (glycerone-phosphate-forming) | Fructose 1,6-bisphosphate → 4 H+, proton + glycerone phosphate + Glyceraldehyde 3-phosphate | chloroplast | 4.1.2.13 | ATAre_6_4G46010 | -
R01512_EXP_2: ATP:3-phospho-D-glycerate 1-phosphotransferase | Adenosine 5-triphosphate + 3-Phosphoglycerate → Adenosine 5-diphosphate + 3-Phospho-D-glyceroyl phosphate | chloroplast | 2.7.2.3 | ATAre_6_3G21560 | -
R01518_REV_EXP_1: D-phosphoglycerate 2,3-phosphomutase (reversible) | 3-Phosphoglycerate → 2-Phosphoglycerate | chloroplast | 5.4.2.11 | ATAre_6_1G30420 | -
R00658: 2-phospho-D-glycerate hydro-lyase (phosphoenolpyruvate-forming) | 2-Phosphoglycerate → H2O, water + Phosphoenolpyruvate | chloroplast | 4.2.1.11 | ATAre_6_1G65710 | -
R00658_REV: 2-phospho-D-glycerate hydro-lyase (phosphoenolpyruvate-forming) (reversible) | H2O, water + Phosphoenolpyruvate → 2-Phosphoglycerate | chloroplast | 4.2.1.11 | ATAre_6_1G65710 | -
R01518_EXP_1: D-phosphoglycerate 2,3-phosphomutase | 2-Phosphoglycerate → 3-Phosphoglycerate | chloroplast | 5.4.2.11 | ATAre_6_1G30420 | -
R01518_REV_EXP_2: D-phosphoglycerate 2,3-phosphomutase (reversible) | 3-Phosphoglycerate → 2-Phosphoglycerate | chloroplast | 5.4.2.11 | ATAre_6_1G69540 | -
R01518_EXP_2: D-phosphoglycerate 2,3-phosphomutase | 2-Phosphoglycerate → 3-Phosphoglycerate | chloroplast | 5.4.2.11 | ATAre_6_1G69540 | -